bin61.mdl (vicru93/Community-scale-metabolic-modelling-in-AD): Inorganic Ion Transport and Metabolism
Organism: an organism or community that the file does not name
7 reactions and 7 genes.
The model file names no subsystems; reactions are grouped by the subsystem or pathway that their identifiers have in BiGG, VMH, KEGG or MetaCyc, so a group may be only a fragment of its pathway.

reaction | equation | compartment | EC | gene rule | PMID
Cadmium-translocating P-type ATPase | H2O [cytosol] + ATP [cytosol] + Cd2+ [cytosol] -> ADP [cytosol] + Phosphate [cytosol] + H+ [cytosol] + Cd2+ [extracellular space] | several | 3.6.3.3, 3.6.3.46 | bin61.fa_assembly.RAST.CDS.309 | -
phosphate-transporting ATPase | H2O [cytosol] + ATP [cytosol] + Phosphate [extracellular space] -> ADP [cytosol] + 2 Phosphate [cytosol] + H+ [cytosol] | several | 7.3.2.1, 3.6.3.27 | bin61.fa_assembly.RAST.CDS.203_mRNA and bin61.fa_assembly.RAST.CDS.203 and bin61.fa_assembly.RAST.CDS.134_mRNA and bin61.fa_assembly.RAST.CDS.134 | -
magnesium transport in/out via permease (no H+) | Mg [cytosol] <-> Mg [extracellular space] | several | 1.A.35.-.- | bin61.fa_assembly.RAST.CDS.702_mRNA and bin61.fa_assembly.RAST.CDS.702 | -
Mercury (Hg+2) ABC transporter (periplasm) | H2O [cytosol] + ATP [cytosol] + Hg2+ [cytosol] -> ADP [cytosol] + Phosphate [cytosol] + H+ [cytosol] + Hg2+ [extracellular space] | several | - | bin61.fa_assembly.RAST.CDS.309 | -
ATP phosphohydrolase (ferric-ion-transporting) | H2O [cytosol] + ATP [cytosol] + fe3 [extracellular space] -> ADP [cytosol] + Phosphate [cytosol] + H+ [cytosol] + fe3 [cytosol] | several | 3.6.3.30 | - | -
enterobactin Fe(III) binding (spontaneous) | Enterobactin + fe3 <-> Fe-enterochlin | extracellular space | - | - | -
Chloride/proton antiport | H+ [cytosol] + 2 Cl- [extracellular space] -> H+ [extracellular space] + 2 Cl- [cytosol] | several | - | - | -

Genes: bin61.fa_assembly.RAST.CDS.309, bin61.fa_assembly.RAST.CDS.203_mRNA, bin61.fa_assembly.RAST.CDS.203, bin61.fa_assembly.RAST.CDS.134_mRNA, bin61.fa_assembly.RAST.CDS.134, bin61.fa_assembly.RAST.CDS.702_mRNA, bin61.fa_assembly.RAST.CDS.702